ec042 (PaulineGHG/aucomana): thiamine salvage IV (yeast)
Organism: an organism or community that the file does not name
4 reactions and 5 genes.

1. ATP:4-amino-5-hydroxymethyl-2-methylpyrimidine 5-phosphotransferase
   ATP + 4-amino-2-methyl-5-pyrimidinemethanol -> H+ + ADP + 4-amino-2-methyl-5-(phosphooxymethyl)pyrimidine  (cytosol)
   Genes: (EC042_2627) or (EC042_2335)

2. phosphomethylpyrimidine kinase
   4-amino-2-methyl-5-(phosphooxymethyl)pyrimidine + ATP -> 4-amino-2-methyl-5-(diphosphooxymethyl)pyrimidine + ADP  (cytosol)
   Genes: EC042_2335

3. thiamine-phosphate pyrophosphorylase
   4-methyl-5-(2-phosphooxyethyl)thiazole + H+ + 4-amino-2-methyl-5-(diphosphooxymethyl)pyrimidine -> thiamine phosphate + diphosphate  (cytosol)
   Genes: EC042_4360

4. 4-methyl-5(b-hydroxyethyl)-thiazole monophosphate biosynthesis protein
   ATP + 5-(2-hydroxyethyl)-4-methylthiazole -> H+ + ADP + 4-methyl-5-(2-phosphooxyethyl)thiazole  (cytosol)
   Genes: (EC042_2336) or (EC042_0462)

Genes: EC042_2627, EC042_2335, EC042_4360, EC042_2336, EC042_0462